Metabolic pathways - Escherichia coli O157:H7 EC4115 (EHEC) (part 8 of 10)
KEGG pathway ecf01100
Organism: Escherichia coli O157:H7 EC4115 (EHEC) (Prokaryotes > Bacteria > Enterobacteria > Escherichia)
The steps and any description are KEGG's general ones. This genome's genes are matched to them by orthology.

## Further reactions
* Dimethylallyl diphosphate <=> tRNA containing 6-isopentenyladenosine. Dimethylallyl diphosphate + tRNA adenine <=> Diphosphate + tRNA containing 6-isopentenyladenosine (R01122, EC 2.5.1.75). Catalysed by tRNA dimethylallyltransferase: miaA (ECH74115_5687).
* 3-Methyl-2-oxobutanoic acid <=> L-Valine. L-Valine + Pyruvate <=> 3-Methyl-2-oxobutanoic acid + L-Alanine (R01215, EC 2.6.1.66). Catalysed by valine--pyruvate aminotransferase: avtA (ECH74115_4948); alanine-synthesizing transaminase: ECH74115_3429.
* 2-Oxobutanoate <=> Propanoyl-CoA. 2-Oxobutanoate + CoA <=> Propanoyl-CoA + Formate (R06987, EC 2.3.1.54). Catalysed by formate C-acetyltransferase: pflB2, pflB1.
* alpha-D-Glucose <=> D-Fructose (R00878, EC 5.3.1.5). Catalysed by xylose isomerase: xylA (ECH74115_4941).
* D-Fructose <=> D-Fructose 6-phosphate. ATP + D-Fructose <=> ADP + D-Fructose 6-phosphate (R00760, EC 2.7.1.4). Catalysed by fructokinase: mak (ECH74115_0469), cscK (ECH74115_3592).
* D-Fructose 1-phosphate <=> Glycerone phosphate. D-Fructose 1-phosphate <=> Glycerone phosphate + D-Glyceraldehyde (R02568, EC 4.1.2.13). Catalysed by fructose-bisphosphate aldolase, class II: fbaA, ECH74115_5597; fructose-bisphosphate aldolase, class I: fbaB.
* D-Fructose 1-phosphate <=> D-Fructose 1,6-bisphosphate. ATP + D-Fructose 1-phosphate <=> ADP + D-Fructose 1,6-bisphosphate (R13203, EC 2.7.1.56). Catalysed by 1-phosphofructokinase: fruK (ECH74115_3304).
* D-Mannose <=> D-Mannose 6-phosphate. Protein N(pi)-phospho-L-histidine + D-Mannose <=> Protein histidine + D-Mannose 6-phosphate (R02630, EC 2.7.1.191). Catalysed by mannose PTS system EIIA component: manX (ECH74115_2546); mannose PTS system EIIC component: manY (ECH74115_2547); mannose PTS system EIID component: manZ (ECH74115_2548).
* D-Fructose <=> D-Fructose 1-phosphate. Protein N(pi)-phospho-L-histidine + D-Fructose <=> Protein histidine + D-Fructose 1-phosphate (R03232, EC 2.7.1.202). Catalysed by fructose PTS system EIIA component: fruB (ECH74115_3305); fructose PTS system EIIB component: fruA (ECH74115_3303).
* alpha-D-Glucose <=> beta-D-Glucose (R01602, EC 5.1.3.3). Catalysed by aldose 1-epimerase: galM, ECH74115_5326.
* beta-D-Glucose <=> beta-D-Glucose 6-phosphate. ATP + beta-D-Glucose <=> ADP + beta-D-Glucose 6-phosphate (R01600, EC 2.7.1.2). Catalysed by glucokinase: glk.
* alpha-D-Glucose 6-phosphate <=> alpha-D-Glucose. Protein N(pi)-phospho-L-histidine + D-Glucose <=> Protein histidine + alpha-D-Glucose 6-phosphate (R02738, EC 2.7.1.199). Catalysed by sugar PTS system EIIA component: crr (ECH74115_3648); glucose PTS system EIIB component: ptsG (ECH74115_1480); maltose/glucose PTS system EIICB component: malX (ECH74115_2333).
* CTP <=> CMP. CTP + H2O <=> CMP + Diphosphate (R00515, EC 3.6.1.65, 3.6.1.9, 3.6.1.-). Catalysed by nucleoside triphosphate diphosphatase: ECH74115_4041; nucleoside triphosphate pyrophosphatase: maf1 (ECH74115_4564); (d)CTP diphosphatase: nudG (ECH74115_2479).
* CMP <=> Cytosine. CMP + H2O <=> Cytosine + D-Ribose 5-phosphate (R00510, EC 3.2.2.10). Catalysed by pyrimidine/purine-5'-nucleotide nucleosidase: ECH74115_4059.
* CMP <=> Cytidine. CMP + H2O <=> Cytidine + Orthophosphate (R00511, EC 3.1.3.5, 3.1.3.-). Catalysed by 5'-nucleotidase: nagD; 5'/3'-nucleotidase: surE; pyrimidine 5'-nucleotidase: yjjG (ECH74115_5886); 5'-nucleotidase / UDP-sugar diphosphatase: ushA.
* Cytidine <=> Uridine. Cytidine + H2O <=> Uridine + Ammonia (R01878, EC 3.5.4.5). Catalysed by cytidine deaminase: cdd (ECH74115_3275).
* Uridine <=> Uracil. Uridine + H2O <=> Uracil + D-Ribose (R01080, EC 3.2.2.8). Catalysed by pyrimidine-specific ribonucleoside hydrolase: ECH74115_0743; ribosylpyrimidine nucleosidase: ECH74115_3298; non-specific riboncleoside hydrolase: rihC (ECH74115_0032).
* Uracil <=> Cytosine. Cytosine + H2O <=> Uracil + Ammonia (R00974, EC 3.5.4.1). Catalysed by cytosine/creatinine deaminase: codA (ECH74115_0410).
* Uracil <=> Pseudouridine 5'-phosphate. Uracil + D-Ribose 5-phosphate <=> Pseudouridine 5'-phosphate + H2O (R01055, EC 4.2.1.70). Catalysed by pseudouridylate synthase: ECH74115_3301.
* Cytidine <=> Cytosine. Cytidine + H2O <=> Cytosine + D-Ribose (R02137, EC 3.2.2.8). Catalysed by pyrimidine-specific ribonucleoside hydrolase: ECH74115_0743; ribosylpyrimidine nucleosidase: ECH74115_3298; non-specific riboncleoside hydrolase: rihC.
* Cytidine <=> Cytosine. Cytidine + Orthophosphate <=> Cytosine + alpha-D-Ribose 1-phosphate (R02296, EC 2.4.2.2). Catalysed by purine/pyrimidine-nucleoside phosphorylase: ECH74115_0465.
* CMP <=> Cytidine. ATP + Cytidine <=> ADP + CMP (R00513, EC 2.7.1.48). Catalysed by uridine kinase: udk (ECH74115_3003).
* CMP <=> Cytidine. UTP + Cytidine <=> UDP + CMP (R00516). Catalysed by uridine kinase: udk.
* CMP <=> Cytidine. GTP + Cytidine <=> GDP + CMP (R00517, EC 2.7.1.48). Catalysed by uridine kinase: udk.
* CMP <=> Cytidine. dATP + Cytidine <=> dADP + CMP (R01548). Catalysed by uridine kinase: udk.
* CMP <=> Cytidine. dGTP + Cytidine <=> dGDP + CMP (R02091). Catalysed by uridine kinase: udk.
* CMP <=> Cytidine. dCTP + Cytidine <=> dCDP + CMP (R02371). Catalysed by uridine kinase: udk.
* CMP <=> Cytidine. dUTP + Cytidine <=> dUDP + CMP (R02372). Catalysed by uridine kinase: udk.
* CDP <=> CMP. ATP + CMP <=> ADP + CDP (R00512, EC 2.7.4.25). Catalysed by CMP/dCMP kinase: cmk (ECH74115_1071).
* dCTP <=> dCMP. dCTP + H2O <=> dCMP + Diphosphate (R01668, EC 3.6.1.65). Catalysed by (d)CTP diphosphatase: nudG.
* dCTP <=> dUTP. dCTP + H2O <=> dUTP + Ammonia (R02325, EC 3.5.4.13). Catalysed by dCTP deaminase: dcd (ECH74115_3002).
* dUDP <=> dUMP. ATP + dUMP <=> ADP + dUDP (R02098, EC 2.7.4.9). Catalysed by dTMP kinase: tmk.
* dUTP <=> UTP. UTP + Formate <=> dUTP + CO2 + H2O (R11635, EC 1.1.98.6). Catalysed by ribonucleoside-triphosphate reductase (formate): nrdD.
* CTP <=> dCTP. CTP + Formate <=> dCTP + CO2 + H2O (R11636, EC 1.1.98.6). Catalysed by ribonucleoside-triphosphate reductase (formate): nrdD.
* L-Serine <=> D-Serine (R00589, EC 5.1.1.10). Catalysed by amino-acid racemase: ECH74115_4108.
* D-Serine <=> Pyruvate. D-Serine <=> Pyruvate + Ammonia (R00221, EC 4.3.1.18). Catalysed by D-serine dehydratase: dsdA (ECH74115_3597).
* L-Serine <=> Dehydroalanine. L-Serine <=> Dehydroalanine + H2O (R00590, EC 4.3.1.17). Catalysed by L-serine dehydratase: sdaA, sdaB, tdcG.
* L-Serine <=> 5,10-Methylenetetrahydromethanopterin. L-Serine + 5,6,7,8-Tetrahydromethanopterin <=> 5,10-Methylenetetrahydromethanopterin + Glycine + H2O (R09099, EC 2.1.2.1). Catalysed by glycine hydroxymethyltransferase: glyA.
* D-Glycerate <=> 2-Hydroxy-3-oxopropanoate. D-Glycerate + NAD+ <=> 2-Hydroxy-3-oxopropanoate + NADH + H+ (R01745, EC 1.1.1.60). Catalysed by 2-hydroxy-3-oxopropionate reductase: ECH74115_0610, garR (ECH74115_4437).
* D-Glycerate <=> 2-Hydroxy-3-oxopropanoate. D-Glycerate + NADP+ <=> 2-Hydroxy-3-oxopropanoate + NADPH + H+ (R01747, EC 1.1.1.60). Catalysed by 2-hydroxy-3-oxopropionate reductase: ECH74115_0610, garR.
* Chitobiose <=> N-Acetyl-D-glucosamine. Chitobiose + H2O <=> 2 N-Acetyl-D-glucosamine (R00022, EC 3.2.1.52). Catalysed by beta-N-acetylhexosaminidase: nagZ (ECH74115_1487).
* Uroporphyrinogen I <=> Coproporphyrinogen I. Uroporphyrinogen I <=> Coproporphyrinogen I + 4 CO2 (R04972, EC 4.1.1.37). Catalysed by uroporphyrinogen decarboxylase: hemE.
* Heme <=> Heme O. Heme + H2O + trans,trans-Farnesyl diphosphate <=> Heme O + Diphosphate (R07411, EC 2.5.1.141). Catalysed by heme o synthase: cyoE (ECH74115_0512).
* Hydroxyproline <=> L-1-Pyrroline-3-hydroxy-5-carboxylate. Hydroxyproline + NAD+ <=> L-1-Pyrroline-3-hydroxy-5-carboxylate + NADH + H+ (R03291, EC 1.5.1.2). Catalysed by pyrroline-5-carboxylate reductase: proC.
* Hydroxyproline <=> L-1-Pyrroline-3-hydroxy-5-carboxylate. Hydroxyproline + NADP+ <=> L-1-Pyrroline-3-hydroxy-5-carboxylate + NADPH + H+ (R03293, EC 1.5.1.2). Catalysed by pyrroline-5-carboxylate reductase: proC.
* alpha-D-Ribose 1-phosphate <=> D-Ribose 5-phosphate (R01057, EC 5.4.2.2, 5.4.2.7). Catalysed by phosphoglucomutase: pgm; phosphopentomutase: deoB (ECH74115_5898).
* UMP <=> UTP. UTP + H2O <=> UMP + Diphosphate (R00662, EC 3.6.1.9, 3.6.1.-). Catalysed by nucleoside triphosphate diphosphatase: ECH74115_4041; nucleoside triphosphate pyrophosphatase: maf1; UTP pyrophosphatase: ECH74115_4399.
* UMP <=> Uridine. UMP + H2O <=> Uridine + Orthophosphate (R00963, EC 3.1.3.5, 3.1.3.-). Catalysed by 5'-nucleotidase: nagD; 5'/3'-nucleotidase: surE; pyrimidine 5'-nucleotidase: yjjG; 5'-nucleotidase / UDP-sugar diphosphatase: ushA.
* UMP <=> Uracil. UMP + Diphosphate <=> Uracil + 5-Phospho-alpha-D-ribose 1-diphosphate (R00966, EC 2.4.2.9). Catalysed by uracil phosphoribosyltransferase: upp (ECH74115_3720).
* UMP <=> Uridine. UTP + Uridine <=> UDP + UMP (R00967). Catalysed by uridine kinase: udk.
* UMP <=> Uridine. GTP + Uridine <=> GDP + UMP (R00968, EC 2.7.1.48). Catalysed by uridine kinase: udk.
* UMP <=> Uridine. ITP + Uridine <=> IDP + UMP (R00970). Catalysed by uridine kinase: udk.
* UMP <=> Uridine. dGTP + Uridine <=> dGDP + UMP (R01880). Catalysed by uridine kinase: udk.
* UMP <=> Uridine. dTTP + Uridine <=> dTDP + UMP (R02097). Catalysed by uridine kinase: udk.
* UMP <=> Uridine. dCTP + Uridine <=> dCDP + UMP (R02327). Catalysed by uridine kinase: udk.
* UMP <=> Uridine. dUTP + Uridine <=> dUDP + UMP (R02332). Catalysed by uridine kinase: udk.
* UMP <=> Uracil. UMP + H2O <=> Uracil + D-Ribose 5-phosphate (R12955, EC 3.2.2.10). Catalysed by pyrimidine/purine-5'-nucleotide nucleosidase: ECH74115_4059.
* Riboflavin <=> FMN. FMN + H2O <=> Riboflavin + Orthophosphate (R00548, EC 3.1.3.102, 3.1.3.2). Catalysed by 4-phytase / acid phosphatase: appA (ECH74115_1216); acid phosphatase (class B): ECH74115_5558; FMN hydrolase / 5-amino-6-(5-phospho-D-ribitylamino)uracil phosphatase: ybjI; FMN hydrolase / 5-amino-6-(5-phospho-D-ribitylamino)uracil phosphatase: ECH74115_5251.
* Thiamin diphosphate <=> Thiamin monophosphate. Thiamin diphosphate + H2O <=> Thiamin monophosphate + Orthophosphate (R00615, EC 3.6.1.-). Catalysed by ribosome biogenesis GTPase / thiamine phosphate phosphatase: rsgA.
* Thiamin diphosphate <=> Thiamin triphosphate. Thiamin diphosphate + ADP <=> Thiamin triphosphate + AMP (R11319, EC 2.7.4.3). Catalysed by adenylate kinase: adk.
* Inositol 1-phosphate <=> myo-Inositol. Inositol 1-phosphate + H2O <=> myo-Inositol + Orthophosphate (R01185, EC 3.1.3.25). Catalysed by myo-inositol-1(or 4)-monophosphatase: suhB.
* Menaquinone <=> Menaquinol. Menaquinone + H+ + NADH <=> Menaquinol + NAD+ (R02964, EC 1.6.5.2). Catalysed by NAD(P)H dehydrogenase (quinone): wrbA (ECH74115_1242); NAD(P)H dehydrogenase (quinone): ECH74115_5728.
* 2-Polyprenyl-6-methoxyphenol <=> 2-Polyprenyl-6-methoxy-1,4-benzoquinone. 2-Polyprenyl-6-methoxyphenol + Oxygen <=> 2-Polyprenyl-6-methoxy-1,4-benzoquinone + H2O (R08773, EC 1.14.13.-). Catalysed by 2-octaprenyl-6-methoxyphenol hydroxylase: ubiH.
* 2-Polyprenyl-6-methoxy-1,4-benzoquinone <=> 2-Polyprenyl-3-methyl-6-methoxy-1,4-benzoquinone. 2-Polyprenyl-6-methoxy-1,4-benzoquinone + S-Adenosyl-L-methionine <=> 2-Polyprenyl-3-methyl-6-methoxy-1,4-benzoquinone + S-Adenosyl-L-homocysteine (R08774). Catalysed by demethylmenaquinone methyltransferase / 2-methoxy-6-polyprenyl-1,4-benzoquinol methylase: ubiE.
* 2-Polyprenyl-3-methyl-6-methoxy-1,4-benzoquinone <=> 2-Polyprenyl-3-methyl-5-hydroxy-6-methoxy-1,4-benzoquinone. 2-Polyprenyl-3-methyl-6-methoxy-1,4-benzoquinone + Reduced acceptor + Oxygen <=> 2-Polyprenyl-3-methyl-5-hydroxy-6-methoxy-1,4-benzoquinone + Acceptor + H2O (R08775, EC 1.14.13.-). Catalysed by 3-demethoxyubiquinol 3-hydroxylase: ubiF.
* Links Ubiquinol and Ubiquinone. 2 Ubiquinol + Oxygen + 4 H+ <=> 2 Ubiquinone + 2 H2O + 4 H+ (R11325, EC 7.1.1.7). Catalysed by cytochrome bd ubiquinol oxidase subunit I: cydA (ECH74115_0835), appC (ECH74115_1214); cytochrome bd ubiquinol oxidase subunit II: cydB1 (ECH74115_0836), appB (ECH74115_1215).
* Links Ubiquinol and Ubiquinone. 2 Ubiquinol + Oxygen + 8 H+ <=> 2 Ubiquinone + 2 H2O + 8 H+ (R11335, EC 7.1.1.3). Catalysed by cytochrome o ubiquinol oxidase subunit II: cyoA (ECH74115_0516); cytochrome o ubiquinol oxidase subunit I: cyoB (ECH74115_0515).
* meso-2,6-Diaminoheptanedioate <=> UDP-N-acetylmuramoyl-L-alanyl-gamma-D-glutamyl-meso-2,6-diaminopimelate. ATP + UDP-N-acetylmuramoyl-L-alanyl-D-glutamate + meso-2,6-Diaminoheptanedioate <=> ADP + Orthophosphate + UDP-N-acetylmuramoyl-L-alanyl-gamma-D-glutamyl-meso-2,6-diaminopimelate (R02788, EC 6.3.2.13). Catalysed by UDP-N-acetylmuramoyl-L-alanyl-D-glutamate--2,6-diaminopimelate ligase: murE (ECH74115_0093).
* UDP-N-acetylmuramoyl-L-alanyl-gamma-D-glutamyl-meso-2,6-diaminopimelate <=> UDP-N-acetylmuramoyl-L-alanyl-D-glutamyl-6-carboxy-L-lysyl-D-alanyl-D-alanine. ATP + UDP-N-acetylmuramoyl-L-alanyl-gamma-D-glutamyl-meso-2,6-diaminopimelate + D-Alanyl-D-alanine <=> ADP + Orthophosphate + UDP-N-acetylmuramoyl-L-alanyl-D-glutamyl-6-carboxy-L-lysyl-D-alanyl-D-alanine (R04617, EC 6.3.2.10). Catalysed by UDP-N-acetylmuramoyl-tripeptide--D-alanyl-D-alanine ligase: murF (ECH74115_0094).
* UDP-N-acetylmuramoyl-L-alanyl-D-glutamyl-6-carboxy-L-lysyl-D-alanyl-D-alanine <=> Undecaprenyl-diphospho-N-acetylmuramoyl-L-alanyl-D-glutamyl-meso-2,6-diaminopimeloyl-D-alanyl-D-alanine. UDP-N-acetylmuramoyl-L-alanyl-D-glutamyl-6-carboxy-L-lysyl-D-alanyl-D-alanine + di-trans,poly-cis-Undecaprenyl phosphate <=> UMP + Undecaprenyl-diphospho-N-acetylmuramoyl-L-alanyl-D-glutamyl-meso-2,6-diaminopimeloyl-D-alanyl-D-alanine (R05630, EC 2.7.8.13). Catalysed by phospho-N-acetylmuramoyl-pentapeptide-transferase: mraY (ECH74115_0095).
* Undecaprenyl-diphospho-N-acetylmuramoyl-L-alanyl-D-glutamyl-meso-2,6-diaminopimeloyl-D-alanyl-D-alanine <=> Undecaprenyl-diphospho-N-acetylmuramoyl-(N-acetylglucosamine)-L-alanyl-D-glutamyl-meso-2,6-diaminopimeloyl-D-alanyl-D-alanine. Undecaprenyl-diphospho-N-acetylmuramoyl-L-alanyl-D-glutamyl-meso-2,6-diaminopimeloyl-D-alanyl-D-alanine + UDP-N-acetyl-alpha-D-glucosamine <=> Undecaprenyl-diphospho-N-acetylmuramoyl-(N-acetylglucosamine)-L-alanyl-D-glutamyl-meso-2,6-diaminopimeloyl-D-alanyl-D-alanine + UDP (R05032, EC 2.4.1.227). Catalysed by UDP-N-acetylglucosamine--N-acetylmuramyl-(pentapeptide) pyrophosphoryl-undecaprenol N-acetylglucosamine transferase: murG (ECH74115_0098).
* UDP-glucose <=> D-Glucose 1-phosphate. UDP-glucose + H2O <=> UMP + D-Glucose 1-phosphate (R00287, EC 3.6.1.9). Catalysed by nucleoside triphosphate diphosphatase: ECH74115_4041.
* Sucrose <=> D-Glucose + D-Fructose. Sucrose + H2O <=> D-Fructose + D-Glucose (R00801, EC 3.2.1.20, 3.2.1.26). Catalysed by alpha-glucosidase: malZ (ECH74115_0480); beta-fructofuranosidase: ECH74115_3594.
* alpha,alpha-Trehalose <=> D-Glucose. alpha,alpha-Trehalose + H2O <=> 2 D-Glucose (R00010, EC 3.2.1.28). Catalysed by alpha,alpha-trehalase: treF (ECH74115_4882).
* UDP-glucose <=> alpha,alpha'-Trehalose 6-phosphate. UDP-glucose + alpha-D-Glucose 6-phosphate <=> UDP + alpha,alpha'-Trehalose 6-phosphate (R02737, EC 2.4.1.15). Catalysed by trehalose 6-phosphate synthase: otsA (ECH74115_2633).
* alpha,alpha'-Trehalose 6-phosphate <=> D-Glucose. H2O + alpha,alpha'-Trehalose 6-phosphate <=> D-Glucose + D-Glucose 6-phosphate (R00837, EC 3.2.1.122, 3.2.1.93). Catalysed by trehalose-6-phosphate hydrolase: treC (ECH74115_5761); maltose-6'-phosphate glucosidase: glvA (ECH74115_5112).
* alpha,alpha'-Trehalose 6-phosphate <=> alpha,alpha-Trehalose. alpha,alpha'-Trehalose 6-phosphate + H2O <=> alpha,alpha-Trehalose + Orthophosphate (R02778, EC 3.1.3.12). Catalysed by trehalose 6-phosphate phosphatase: otsB (ECH74115_2634).
* UDP-glucose <=> Cellulose. UDP-glucose + Cellulose <=> UDP + Cellulose (R02889, EC 2.4.1.12). Catalysed by cellulose synthase (UDP-forming): bcsA (ECH74115_4898).
* Cellobiose <=> D-Glucose. Cellobiose + H2O <=> 2 D-Glucose (R00306, EC 3.2.1.21). Catalysed by beta-glucosidase: bglX.
* Cellodextrin <=> Cellobiose. Cellodextrin + (n-2) H2O <=> (n-2) D-Glucose + Cellobiose (R02887, EC 3.2.1.21). Catalysed by beta-glucosidase: bglX.
* beta-D-Glucoside <=> D-Glucose. beta-D-Glucoside + H2O <=> D-Glucose + ROH (R03527, EC 3.2.1.21). Catalysed by beta-glucosidase: bglX.
* D-Glucarate <=> 5-Dehydro-4-deoxy-D-glucarate. D-Glucarate <=> 5-Dehydro-4-deoxy-D-glucarate + H2O (R02752, EC 4.2.1.40). Catalysed by glucarate dehydratase: ECH74115_4047.
* 5-Dehydro-4-deoxy-D-glucarate <=> 2-Hydroxy-3-oxopropanoate. 5-Dehydro-4-deoxy-D-glucarate <=> Pyruvate + 2-Hydroxy-3-oxopropanoate (R02754, EC 4.1.2.20). Catalysed by 2-dehydro-3-deoxyglucarate aldolase: garL.
* D-Glucarate <=> 2-Dehydro-3-deoxy-D-glucarate. D-Glucarate <=> 2-Dehydro-3-deoxy-D-glucarate + H2O (R08056, EC 4.2.1.40). Catalysed by glucarate dehydratase: ECH74115_4047.
* L-Xylulose <=> L-Xylulose 1-phosphate. ATP + L-Xylulose <=> ADP + L-Xylulose 1-phosphate (R01902, EC 2.7.1.5). Catalysed by rhamnulokinase: rhaB (ECH74115_5356).
* L-Xylulose 1-phosphate <=> Glycolaldehyde. L-Xylulose 1-phosphate <=> Glycerone phosphate + Glycolaldehyde (R01785, EC 4.1.2.19). Catalysed by rhamnulose-1-phosphate aldolase: rhaD (ECH74115_5354).
* L-Arabinose <=> L-Ribulose (R01761, EC 5.3.1.4). Catalysed by L-arabinose isomerase: araA (ECH74115_0067).
* O-Succinyl-L-homoserine <=> 2-Oxobutanoate. O-Succinyl-L-homoserine + H2O <=> 2-Oxobutanoate + Succinate + Ammonia (R00999, EC 2.5.1.48). Catalysed by cystathionine gamma-synthase: metB.
* O-Succinyl-L-homoserine <=> L-Homocysteine. O-Succinyl-L-homoserine + Hydrogen sulfide <=> L-Homocysteine + Succinate (R01288, EC 2.5.1.48). Catalysed by cystathionine gamma-synthase: metB.
* 3-Hydroxyanthranilate <=> Cinnavalininate. 2 3-Hydroxyanthranilate + 4 Oxygen <=> Cinnavalininate + 2 Superoxide + 2 Hydrogen peroxide + 2 H+ (R02670, EC 1.11.1.21, 1.11.1.6). Catalysed by catalase: katE (ECH74115_2450); catalase-peroxidase: katG.
* Nicotinate D-ribonucleotide <=> Nicotinate. Nicotinate D-ribonucleotide + Diphosphate + ADP + Orthophosphate <=> Nicotinate + 5-Phospho-alpha-D-ribose 1-diphosphate + ATP + H2O + H+ (R01724, EC 6.3.4.21). Catalysed by nicotinate phosphoribosyltransferase: pncB (ECH74115_1092).
* Nicotinate <=> Nicotinamide. Nicotinamide + H2O <=> Nicotinate + Ammonia (R01268, EC 3.5.1.19). Catalysed by nicotinamidase/pyrazinamidase: pncA (ECH74115_2489).
* Nicotinate D-ribonucleotide <=> Deamino-NAD+. Deamino-NAD+ + H2O <=> AMP + Nicotinate D-ribonucleotide (R03004, EC 3.6.1.22, 3.6.1.9). Catalysed by NAD+ diphosphatase: nudC (ECH74115_5465); nucleoside triphosphate diphosphatase: ECH74115_4041.
* Nicotinate D-ribonucleotide <=> Nicotinate D-ribonucleoside. Nicotinate D-ribonucleotide + H2O <=> Nicotinate D-ribonucleoside + Orthophosphate (R03346, EC 3.1.3.5). Catalysed by 5'-nucleotidase: nagD; 5'/3'-nucleotidase: surE; 5'-nucleotidase / UDP-sugar diphosphatase: ushA.
* Nicotinate D-ribonucleoside <=> Nicotinate. Nicotinate D-ribonucleoside + Orthophosphate <=> Nicotinate + alpha-D-Ribose 1-phosphate + H+ (R02295, EC 2.4.2.1). Catalysed by purine-nucleoside phosphorylase: deoD.
* NAD+ <=> NADP+. ATP + NAD+ <=> ADP + NADP+ (R00104, EC 2.7.1.23). Catalysed by NAD+ kinase: ppnK (ECH74115_3855).
* NAD+ <=> NADP+. NADPH + NAD+ <=> NADP+ + NADH (R00112, EC 1.6.1.1). Catalysed by NAD(P) transhydrogenase: sthA (ECH74115_5422).
* NAD+ <=> Nicotinamide. NAD+ + Histone N6-acetyl-L-lysine + H2O <=> Nicotinamide + Histone-L-lysine + O-Acetyl-ADP-ribose + H+ (R10633, EC 2.3.1.286). Catalysed by NAD-dependent protein deacetylase/lipoamidase: npdA (ECH74115_1500).
* NAD+ <=> Nicotinamide. NAD+ + Protein N6-acetyl-L-lysine + H2O <=> Nicotinamide + Protein lysine + O-Acetyl-ADP-ribose + H+ (R10634, EC 2.3.1.286). Catalysed by NAD-dependent protein deacetylase/lipoamidase: npdA.
* NAD+ <=> NADP+. NADPH + NAD+ + H+ <=> NADP+ + NADH + H+ (R13176, EC 7.1.1.1). Catalysed by proton-translocating NAD(P)+ transhydrogenase subunit alpha: pntA (ECH74115_2313); proton-translocating NAD(P)+ transhydrogenase subunit beta: ECH74115_2312.
* dGDP <=> dGTP. dGTP + Pyruvate <=> dGDP + Phosphoenolpyruvate (R01858, EC 2.7.1.40). Catalysed by pyruvate kinase: pykF, pykA.
* dGDP <=> dGMP. ATP + dGMP <=> ADP + dGDP (R02090, EC 2.7.4.8). Catalysed by guanylate kinase: gmk.
* dCDP <=> dCMP. ATP + dCMP <=> ADP + dCDP (R01665, EC 2.7.4.25). Catalysed by CMP/dCMP kinase: cmk.
* 2-(alpha-D-Mannosyl)-3-phosphoglycerate <=> 2-O-(alpha-D-Mannosyl)-D-glycerate. 2-(alpha-D-Mannosyl)-3-phosphoglycerate + H2O <=> 2-O-(alpha-D-Mannosyl)-D-glycerate + Orthophosphate (R05790, EC 3.1.3.70). Catalysed by mannosyl-3-phosphoglycerate phosphatase: ECH74115_2733.
* L-Galactonate <=> D-Tagaturonate. L-Galactonate + NAD+ <=> D-Tagaturonate + NADH + H+ (R12146, EC 1.1.1.414). Catalysed by L-galactonate 5-dehydrogenase: ECH74115_5871.
* L-Alanine <=> D-Alanine (R00401, EC 5.1.1.1). Catalysed by alanine racemase: alr1 (ECH74115_1677), alr2 (ECH74115_5555).
* Formate <=> CO2. Formate + NAD+ <=> H+ + CO2 + NADH (R00519, EC 1.17.1.9). Catalysed by formate dehydrogenase iron-sulfur subunit: fdoH (ECH74115_5343); formate dehydrogenase subunit gamma: fdoI (ECH74115_5342).
* Formyl-CoA <=> Oxalyl-CoA. Oxalyl-CoA <=> Formyl-CoA + CO2 (R01908, EC 4.1.1.8). Catalysed by oxalyl-CoA decarboxylase: oxc (ECH74115_3605).
* Formyl-CoA + Oxalate <=> Oxalyl-CoA + Formate. Formyl-CoA + Oxalate <=> Formate + Oxalyl-CoA (R07290, EC 2.8.3.16). Catalysed by formyl-CoA transferase: frc (ECH74115_3606).
* L-Arginine <=> D-Arginine (R00567, EC 5.1.1.10). Catalysed by amino-acid racemase: ECH74115_4108.
* Indole <=> L-Tryptophan. L-Tryptophan + H2O <=> Indole + Pyruvate + Ammonia (R00673, EC 4.1.99.1). Catalysed by tryptophanase: tnaA (ECH74115_5139).
* Indole <=> L-Tryptophan. L-Serine + Indole <=> L-Tryptophan + H2O (R00674, EC 4.2.1.20). Catalysed by tryptophan synthase alpha chain: trpA; tryptophan synthase beta chain: trpB.
* 3-Dehydroshikimate <=> Shikimate. Shikimate + NAD+ <=> 3-Dehydroshikimate + NADH + H+ (R06847, EC 1.1.1.282). Catalysed by quinate/shikimate dehydrogenase: ECH74115_2408.
* Pyridoxal phosphate <=> Pyridoxamine phosphate. Pyridoxamine phosphate + H2O + Oxygen <=> Pyridoxal phosphate + Ammonia + Hydrogen peroxide (R00277, EC 1.4.3.5). Catalysed by pyridoxamine 5'-phosphate oxidase: pdxH.
* Pyridoxamine phosphate <=> Pyridoxamine. ATP + Pyridoxamine <=> ADP + Pyridoxamine phosphate (R02493, EC 2.7.1.35). Catalysed by pyridoxine kinase: pdxY, pdxK.
* D-Glucono-1,5-lactone <=> D-Glucose. D-Glucose + Ubiquinone <=> D-Glucono-1,5-lactone + Ubiquinol (R06620, EC 1.1.5.2). Catalysed by quinoprotein glucose dehydrogenase: gcd (ECH74115_0132).
* D-Gluconic acid <=> 6-Phospho-D-gluconate. ATP + D-Gluconic acid <=> ADP + 6-Phospho-D-gluconate (R01737, EC 2.7.1.12). Catalysed by gluconokinase: gntK (ECH74115_4753).
* 2-Dehydro-3-deoxy-D-gluconate <=> (4S)-4,6-Dihydroxy-2,5-dioxohexanoate. 2-Dehydro-3-deoxy-D-gluconate + NAD+ <=> (4S)-4,6-Dihydroxy-2,5-dioxohexanoate + NADH + H+ (R01542, EC 1.1.1.127). Catalysed by 2-dehydro-3-deoxy-D-gluconate 5-dehydrogenase: kduD (ECH74115_4111).
* O-Phospho-L-serine <=> L-Cysteine. O-Phospho-L-serine + Hydrogen sulfide <=> L-Cysteine + Orthophosphate (R07274, EC 2.5.1.47). Catalysed by cysteine synthase: cysK.
* Thiamine <=> Thiamin monophosphate. ATP + Thiamine <=> ADP + Thiamin monophosphate (R02134, EC 2.7.1.89). Catalysed by thiamine kinase: thiK (ECH74115_1486).
* Thymine <=> Thymidine. Thymidine + Orthophosphate <=> Thymine + 2-Deoxy-D-ribose 1-phosphate (R01570, EC 2.4.2.2, 2.4.2.4). Catalysed by thymidine phosphorylase: deoA (ECH74115_5897); purine/pyrimidine-nucleoside phosphorylase: ECH74115_0465.
* Thymidine <=> dTMP. ATP + Thymidine <=> ADP + dTMP (R01567, EC 2.7.1.21). Catalysed by thymidine kinase: tdk (ECH74115_1724).
* dTTP <=> dTMP. dTTP + H2O <=> dTMP + Diphosphate (R11323, EC 3.6.1.9, 3.6.1.-). Catalysed by nucleoside triphosphate diphosphatase: ECH74115_4041; nucleoside triphosphate pyrophosphatase: maf1.
* dTMP <=> Thymine. dTMP + H2O <=> Thymine + 2-Deoxy-D-ribose 1-phosphate (R12956, EC 3.2.2.10). Catalysed by pyrimidine/purine-5'-nucleotide nucleosidase: ECH74115_4059.
* Thymidine <=> dTMP. dTMP + H2O <=> Thymidine + Orthophosphate (R01569, EC 3.1.3.5, 3.1.3.89, 3.1.3.-). Catalysed by 5'-nucleotidase: nagD; 5'/3'-nucleotidase: surE; 5'-nucleotidase: ECH74115_5538; 5'-deoxynucleotidase: yfbR; pyrimidine 5'-nucleotidase: yjjG; 5'-nucleotidase / UDP-sugar diphosphatase: ushA.
* 7,8-Diaminononanoate <=> 8-Amino-7-(carboxyamino)nonanoate. 7,8-Diaminononanoate + CO2 <=> 8-Amino-7-(carboxyamino)nonanoate (R12933, EC 6.3.3.3). Catalysed by dethiobiotin synthetase: bioD1, bioD2.
* 3-Hydroxypimeloyl-CoA <=> 3-Oxopimeloyl-CoA. 3-Hydroxypimeloyl-CoA + NAD+ <=> 3-Oxopimeloyl-CoA + NADH + H+ (R05305, EC 1.1.1.35). Catalysed by 3-hydroxyacyl-CoA dehydrogenase / enoyl-CoA hydratase / 3-hydroxybutyryl-CoA epimerase: fadJ; 3-hydroxyacyl-CoA dehydrogenase / enoyl-CoA hydratase / 3-hydroxybutyryl-CoA epimerase / enoyl-CoA isomerase: fadB.
* 3-Oxopimeloyl-CoA <=> Glutaryl-CoA. 3-Oxopimeloyl-CoA + CoA <=> Glutaryl-CoA + Acetyl-CoA (R05586, EC 2.3.1.16). Catalysed by acetyl-CoA acyltransferase: fadI, fadA.
* Biotin <=> Biotinyl-5'-AMP. ATP + Biotin <=> Diphosphate + Biotinyl-5'-AMP (R01074, EC 6.3.4.15). Catalysed by BirA family transcriptional regulator, biotin operon repressor / biotin---[acetyl-CoA-carboxylase] ligase: birA (ECH74115_5438).
* Biotinyl-5'-AMP <=> Holo-[carboxylase]. Biotinyl-5'-AMP + Apo-[carboxylase] <=> AMP + Holo-[carboxylase] (R05145, EC 6.3.4.15). Catalysed by BirA family transcriptional regulator, biotin operon repressor / biotin---[acetyl-CoA-carboxylase] ligase: birA.
* Allantoate <=> (S)-Ureidoglycine. Allantoate + H2O <=> (S)-Ureidoglycine + Ammonia + CO2 (R02423, EC 3.5.3.9). Catalysed by allantoate deiminase: allC (ECH74115_0617).
* (S)-Ureidoglycine <=> (S)-Ureidoglycolate. (S)-Ureidoglycine + H2O <=> (S)-Ureidoglycolate + Ammonia (R05554, EC 3.5.3.26). Catalysed by (S)-ureidoglycine aminohydrolase: ECH74115_0616.
* (S)-Ureidoglycolate <=> Urea. (S)-Ureidoglycolate <=> Glyoxylate + Urea (R00776, EC 4.3.2.3). Catalysed by ureidoglycolate lyase: allA (ECH74115_0606).
* Urea <=> HCO3-. Urea + 2 H2O <=> HCO3- + 2 Ammonia (R13420, EC 3.5.1.5). Catalysed by urease subunit alpha: ureC (ECH74115_1323); urease subunit beta: ureB (ECH74115_1322); urease subunit gamma: ureA (ECH74115_1321).
* HCO3- <=> CO2. HCO3- + H+ <=> CO2 + H2O (R10092, EC 4.2.1.1). Catalysed by carbonic anhydrase: can (ECH74115_0134), cynT (ECH74115_0412).
* (S)-Ureidoglycolate <=> Oxalureate. (S)-Ureidoglycolate + NAD+ <=> Oxalureate + NADH + H+ (R02935, EC 1.1.1.350). Catalysed by ureidoglycolate dehydrogenase (NAD+): allD (ECH74115_0618).
* (S)-Ureidoglycolate <=> Oxalureate. (S)-Ureidoglycolate + NADP+ <=> Oxalureate + NADPH + H+ (R02936, EC 1.1.1.154). Catalysed by ureidoglycolate dehydrogenase (NAD+): allD.
* Starch <=> Dextrin. Starch <=> Dextrin + Maltose (R02112, EC 3.2.1.1). Catalysed by alpha-amylase: amyA (ECH74115_2702), malS (ECH74115_4947).
* Maltodextrin <=> Maltose. Maltodextrin + H2O <=> Maltose (R11262, EC 3.2.1.1). Catalysed by alpha-amylase: amyA, malS.
* Maltose <=> D-Glucose. Maltose + H2O <=> 2 D-Glucose (R00028, EC 3.2.1.20). Catalysed by alpha-glucosidase: malZ.
* Maltose <=> D-Glucose. Amylose + n D-Glucose <=> n Maltose (R05196, EC 2.4.1.25). Catalysed by 4-alpha-glucanotransferase: malQ.
